One subsystem of KEGG-2 (Salb-GEM), a genome-scale metabolic model of Streptomyces albus J1074: 13 reactions and 1 gene.

1. 3,4-dihydroxy-L-phenylalanine:oxygen 4,5-oxidoreductase (decyclizing), EC 1.13.11.-
   Oxygen + 3,4-Dihydroxy-L-phenylalanine → 4,5-seco-Dopa  (system)
   Genes: WP_003950211.1
   Note: Included by getKEGGModelFromOrganism (using HMMs)

2. R08837
   4,5-seco-Dopa → H2O + Betalamic acid  (system)
   Note: Included by getKEGGModelFromOrganism (using HMMs). Spontaneous reaction

3. R08818
   Betalamic acid + cyclo-Dopa-glucuronylglucoside → H2O + Amaranthin  (system)
   Note: Included by getKEGGModelFromOrganism (using HMMs). Spontaneous reaction

4. R08820
   Betalamic acid + cyclo-Dopa 5-O-glucoside → H2O + Betanin  (system)
   Note: Included by getKEGGModelFromOrganism (using HMMs). Spontaneous reaction

5. R08821
   2-Carboxy-2,3-dihydro-5,6-dihydroxyindole + Betalamic acid → H2O + Betanidin  (system)
   Note: Included by getKEGGModelFromOrganism (using HMMs). Spontaneous reaction

6. R08829
   Dopaxanthin quinone ⇌ Betanidin  (system)
   Note: Included by getKEGGModelFromOrganism (using HMMs). Spontaneous reaction

7. R08825
   L-Tyrosine + Betalamic acid ⇌ H2O + Portulacaxanthin II  (system)
   Note: Included by getKEGGModelFromOrganism (using HMMs). Spontaneous reaction

8. R08827
   3,4-Dihydroxy-L-phenylalanine + Betalamic acid → H2O + Dopaxanthin  (system)
   Note: Included by getKEGGModelFromOrganism (using HMMs). Spontaneous reaction

9. R08831
   3-Methoxytyramine + Betalamic acid → H2O + 3-Methoxytyramine-betaxanthin  (system)
   Note: Included by getKEGGModelFromOrganism (using HMMs). Spontaneous reaction

10. R08834
   Betalamic acid + 2-Descarboxy-cyclo-dopa → H2O + 2-Descarboxy-betanidin  (system)
   Note: Included by getKEGGModelFromOrganism (using HMMs). Spontaneous reaction

11. R08835
   Dopamine + Betalamic acid ⇌ H2O + Miraxanthin-V  (system)
   Note: Included by getKEGGModelFromOrganism (using HMMs). Spontaneous reaction

12. rxn11972
   Dopaquinone ⇌ 2-Carboxy-2,3-dihydro-5,6-dihydroxyindole  (system)
   Note: Included by getKEGGModelFromOrganism (using HMMs). Spontaneous reaction

13. R08833
   Dopamine quinone → 2-Descarboxy-cyclo-dopa  (system)
   Note: Included by getKEGGModelFromOrganism (using HMMs). Spontaneous reaction

Subsystem: Betalain biosynthesis